One subsystem of C_beijerinckii_13821 (DriesClose/Validation-PaRMMoSaHN), a genome-scale metabolic model of an organism or community that the file does not name: 7 reactions and 5 genes.

reaction | equation | compartment | EC | gene rule | PMID
L-Cysteine hydrogen-sulfide-lyase (deaminating; pyruvate-forming) | H2O + L-Cysteine => H+ + Pyruvate + NH3 + H2S | cytosol | 4.4.1.1, 4.2.1.15 | EGBHEG_14115 or EGBHEG_16955 or EGBHEG_23870 or EGBHEG_23875 or EGBHEG_25975 | -
L-Cystine L-Cysteine-lyase (deaminating) | H2O + L-Cystine <=> Pyruvate + NH3 + Thiocysteine | cytosol | 4.4.1.1, 4.2.1.15 | EGBHEG_14115 or EGBHEG_16955 or EGBHEG_23870 or EGBHEG_23875 or EGBHEG_25975 | -
Cystathionine L-homocysteine-lyase (deaminating) | H2O + Cystathionine => Pyruvate + NH3 + Homocysteine | cytosol | 4.4.1.13, 4.4.1.6, 4.4.1.8 | EGBHEG_16955 or EGBHEG_23870 or EGBHEG_23875 or EGBHEG_25975 | -
Selenocystathionine L-homocysteine-lyase (deaminating) | H2O + Selenocystathionine => Pyruvate + NH3 + Selenohomocysteine | cytosol | 4.4.1.13, 4.4.1.6, 4.4.1.8 | EGBHEG_16955 or EGBHEG_23870 or EGBHEG_23875 or EGBHEG_25975 | -
S-Alkyl-L-cysteine alkylthiol-lyase (deaminating) | H2O + H+ + S-Alkyl-L-cysteine => Pyruvate + NH3 + Alkyl thiol | cytosol | 4.4.1.13, 4.4.1.6, 4.4.1.8 | EGBHEG_16955 or EGBHEG_23870 or EGBHEG_23875 or EGBHEG_25975 | -
RS-CH2-CH(NH3+)COO- thiol-lyase (deaminating) | H2O + H+ + S-Aryl-L-cysteine => Pyruvate + NH3 + RSH | cytosol | 4.4.1.13, 4.4.1.6, 4.4.1.8 | EGBHEG_16955 or EGBHEG_23870 or EGBHEG_23875 or EGBHEG_25975 | -
L-cystathionine L-homocysteine-lyase (deaminating; pyruvate-forming) | H2O + (2R)-2-azaniumyl-4-{[(2R)-2-azaniumyl-2-carboxylatoethyl]sulfanyl}butanoate => Pyruvate + NH3 + Homocysteine | cytosol | 4.4.1.13, 4.4.1.6, 4.4.1.8 | EGBHEG_16955 or EGBHEG_23870 or EGBHEG_23875 or EGBHEG_25975 | -

Genes: EGBHEG_14115, EGBHEG_16955, EGBHEG_23870, EGBHEG_23875, EGBHEG_25975

Subsystem: glutathione-mediated detoxification II